One carbon pool by folate in an organism or community that the file does not name
Subsystem of 1496.1556.PATRIC.KEGGprot.bhi (csbl/cdifficile_diet_interactions), a genome-scale metabolic model of an organism or community that the file does not name. It holds 15 reactions and 9 genes.
The model file names no subsystems; reactions are grouped by the subsystem or pathway that their identifiers have in BiGG, VMH, KEGG or MetaCyc, so a group may be only a fragment of its pathway.
Gene identifiers with a prefix, such as cdf:CD630_34560, appear to be sequence matches in KEGG and can belong to other species.

reaction | equation | compartment | EC | gene rule | PMID
rxn32228_c: 5-Formyltetrahydrofolate Cyclo-Ligase | 5-Formyltetrahydrofolate + ATP → ADP + Phosphate + 5-10-Methenyltetrahydrofolate | cytosol | 6.3.3.2 | cdf:CD630_34560 | -
rxn35246_c: Methenyltetrahydrofolate Cyclohydrolase | 10-Formyltetrahydrofolate + H+ ⇌ 5-10-Methenyltetrahydrofolate + H2O | cytosol | 3.5.4.9 | pdc:CDIF630_00836 | -
rxn32777_c: Methylenetetrahydrofolate Dehydrogenase (Nadp+) | NADPH + 5-10-Methenyltetrahydrofolate ⇌ NADP + 5-10-Methylenetetrahydrofolate | cytosol | 1.5.1.5 | pdc:CDIF630_00836 | -
rxn35346_c: 5-Methyltetrahydrofolate:Nad+ Oxidoreductase | NADH + H+ + 5-10-Methylenetetrahydrofolate ⇌ NAD + 5-Methyltetrahydrofolate | cytosol | 1.5.1.20 | tid:Thein_1161 or pdc:CDIF630_00838 | -
rxn31870_c: 5,10-methylenetetrahydrofolate reductase (FADH)-(NADP) | NADPH + H+ + 5-10-Methylenetetrahydrofolate ⇌ NADP + 5-Methyltetrahydrofolate | cytosol | 1.5.1.20 | tid:Thein_1161 or pdc:CDIF630_00838 | -
rxn01654_c: 5-Formiminotetrahydrofolate ammonia-lyase (cyclizing) | 5-Formiminotetrahydrofolate + 2 H+ ⇌ NH3 + 5-10-Methenyltetrahydrofolate | cytosol | 4.3.1.4 | bbau:AEM51_01765 | -
rxn24149_c: RXN-6321 | H+ + 5-Formyltetrahydrofolate → H2O + 5-10-Methenyltetrahydrofolate | cytosol | 2.1.2.10 | dsl:Dacsa_3563 | -
rxn02283_c: 5-Formyltetrahydrofolate:L-glutamate N-formiminotransferase | L-Glutamate + 5-Formyltetrahydrofolate → N-Formyl-L-glutamate + H+ + Tetrahydrofolate | cytosol | 2.1.2.5 | bbau:AEM51_01765 | -
rxn31923_c: Formate--Tetrahydrofolate Ligase | ATP + Formate + Tetrahydrofolate ⇌ ADP + Phosphate + 10-Formyltetrahydrofolate | cytosol | 6.3.4.3 | cdf:CD630_07180 | -
rxn12649_c: 5,6,7,8-Tetrahydrofolate:Nadp+ Oxidoreductase | Folate + 2 NADPH + 2 H+ ⇌ 2 NADP + Tetrahydrofolate | cytosol | 1.5.1.3 | dat:HRM2_08780 or magq:MGMAQ_1565 | -
rxn30104_c: 5,6,7,8-tetrahydrofolate:NADP+ oxidoreductase | NADP + Tetrahydrofolate ⇌ NADPH + H+ + Dihydrofolate | cytosol | 1.5.1.3 | dat:HRM2_08780 or magq:MGMAQ_1565 | -
rxn01601_c: Dihydrofolate:NAD+ oxidoreductase | NAD + Dihydrofolate ⇌ NADH + H+ + Folate | cytosol | 1.5.1.3 | dat:HRM2_08780 or magq:MGMAQ_1565 | -
rxn14120_c: 5,6,7,8-Tetrahydrofolate:NAD+ oxidoreductase | 2 NAD + Tetrahydrofolate ⇌ 2 NADH + 2 H+ + Folate | cytosol | 1.5.1.3 | dat:HRM2_08780 or magq:MGMAQ_1565 | -
rxn01602_c: Dihydrofolate:NADP+ oxidoreductase | NADP + Dihydrofolate ⇌ NADPH + H+ + Folate | cytosol | 1.5.1.3 | dat:HRM2_08780 or magq:MGMAQ_1565 | -
rxn32434_c: 5,6,7,8-Tetrahydrofolate:NAD+ oxidoreductase | NADH + H+ + Dihydrofolate ⇌ NAD + Tetrahydrofolate | cytosol | 1.5.1.3 | dat:HRM2_08780 or magq:MGMAQ_1565 | -